Unassigned in Faecalibacterium prausnitzii SL3 3
Subsystem of AGORA2 Faecalibacterium prausnitzii SL3 3, a genome-scale metabolic model of Faecalibacterium prausnitzii SL3 3, version 2.01. It holds 4 reactions and 6 genes.

reaction | equation | compartment | EC | gene rule | PMID
Oxaloacetate Decarboxylase | proton + Oxaloacetate -> Carbon dioxide + Pyruvate | cytosol | 1.1.1.38, 1.1.1.40, 4.1.1.-, 4.1.1.3 | g.2830.peg.2517 or (g.2830.peg.1915 or g.2830.peg.1910) | -
ATP:(R)-Glycerate 3-Phosphotransferase Ec:2.7.1.31 | ATP + D-glycerate -> 3-Phospho-D-glycerate + ADP + proton | cytosol | 2.7.1.31 | g.2830.peg.1411 or g.2830.peg.2056 | -
Isocitrate:NADP+ Oxidoreductase (Decarboxylating) Ec:1.1.1.42 | Isocitrate + Nicotinamide adenine dinucleotide phosphate <-> oxalatosuccinate(3-) + proton + Nicotinamide adenine dinucleotide phosphate - reduced | cytosol | 1.1.1.42 | g.2830.peg.2957 | -
Oxalosuccinate:NADP+ Oxidoreductase (Decarboxylating) Ec:1.1.1.42 | oxalatosuccinate(3-) + proton -> 2-Oxoglutarate + Carbon dioxide | cytosol | 1.1.1.42 | g.2830.peg.2957 | -